# Terpenoid backbone biosynthesis - Lacticaseibacillus paracasei Zhang
KEGG pathway lcz00900
Organism: Lacticaseibacillus paracasei Zhang (Prokaryotes > Bacteria > Bacilli > Lacticaseibacillus)
Derived from the reference map by orthology, which does not show that the pathway is active here.
Class: Metabolism > Metabolism of terpenoids and polyketides

[C10-C20 isoprenoid biosynthesis, bacteria (module M00364, complete in this genome)]
1. Dimethylallyl diphosphate + Isopentenyl diphosphate => Geranyl diphosphate. Dimethylallyl diphosphate + Isopentenyl diphosphate <=> Diphosphate + Geranyl diphosphate (R01658, EC 2.5.1.1). Catalysed by geranylgeranyl diphosphate synthase, type II: LCAZH_1626.
2. Geranyl diphosphate + Isopentenyl diphosphate => trans,trans-Farnesyl diphosphate. Geranyl diphosphate + Isopentenyl diphosphate <=> Diphosphate + trans,trans-Farnesyl diphosphate (R02003, EC 2.5.1.10). Catalysed by geranylgeranyl diphosphate synthase, type II: LCAZH_1626.
3. trans,trans-Farnesyl diphosphate + Isopentenyl diphosphate => Geranylgeranyl diphosphate. trans,trans-Farnesyl diphosphate + Isopentenyl diphosphate <=> Diphosphate + Geranylgeranyl diphosphate (R02061, EC 2.5.1.29). Catalysed by geranylgeranyl diphosphate synthase, type II: LCAZH_1626.

[C5 isoprenoid biosynthesis, mevalonate pathway (module M00095, partly present)]
1. Acetyl-CoA <=> Acetoacetyl-CoA. 2 Acetyl-CoA <=> CoA + Acetoacetyl-CoA (R00238, EC 2.3.1.9). Catalysed by acetyl-CoA C-acetyltransferase: LCAZH_1778.
2. Acetoacetyl-CoA + Acetyl-CoA => (S)-3-Hydroxy-3-methylglutaryl-CoA. (S)-3-Hydroxy-3-methylglutaryl-CoA + CoA <=> Acetyl-CoA + H2O + Acetoacetyl-CoA (R01978, EC 2.3.3.10). Catalysed by hydroxymethylglutaryl-CoA synthase: LCAZH_1776.
3. (S)-3-Hydroxy-3-methylglutaryl-CoA => (R)-Mevalonate. Reaction R02082. No gene is listed for this step.
4. (R)-Mevalonate => (R)-5-Phosphomevalonate. ATP + (R)-Mevalonate <=> ADP + (R)-5-Phosphomevalonate (R02245, EC 2.7.1.36). Catalysed by mevalonate kinase: LCAZH_1483.
5. (R)-5-Phosphomevalonate => (R)-5-Diphosphomevalonate. ATP + (R)-5-Phosphomevalonate <=> ADP + (R)-5-Diphosphomevalonate (R03245, EC 2.7.4.2). Catalysed by phosphomevalonate kinase: LCAZH_1072.
6. (R)-5-Diphosphomevalonate => Isopentenyl diphosphate. ATP + (R)-5-Diphosphomevalonate <=> ADP + Orthophosphate + Isopentenyl diphosphate + CO2 (R01121, EC 4.1.1.33). Catalysed by diphosphomevalonate decarboxylase: LCAZH_1484.
7. Isopentenyl diphosphate <=> Dimethylallyl diphosphate (R01123, EC 5.3.3.2). Catalysed by isopentenyl-diphosphate Delta-isomerase: LCAZH_1485.

[Further reactions]
(S)-3-Hydroxy-3-methylglutaryl-CoA <=> (R)-Mevalonate. (R)-Mevalonate + CoA + 2 NAD+ <=> (S)-3-Hydroxy-3-methylglutaryl-CoA + 2 NADH + 2 H+ (R02081, EC 1.1.1.88). Catalysed by hydroxymethylglutaryl-CoA reductase: LCAZH_1777.
4-(Cytidine 5'-diphospho)-2-C-methyl-D-erythritol => 2-Phospho-4-(cytidine 5'-diphospho)-2-C-methyl-D-erythritol. 4-(Cytidine 5'-diphospho)-2-C-methyl-D-erythritol + ATP <=> 2-Phospho-4-(cytidine 5'-diphospho)-2-C-methyl-D-erythritol + ADP (R05634, EC 2.7.1.148). Catalysed by 4-diphosphocytidyl-2-C-methyl-D-erythritol kinase: LCAZH_2556.
trans,trans-Farnesyl diphosphate => di-trans,poly-cis-Undecaprenyl diphosphate. trans,trans-Farnesyl diphosphate + 8 Isopentenyl diphosphate <=> di-trans,poly-cis-Undecaprenyl diphosphate + 8 Diphosphate (R06447, EC 2.5.1.31). Catalysed by undecaprenyl diphosphate synthase: LCAZH_1569.

[Modules complete in this genome]
C10-C20 isoprenoid biosynthesis, bacteria (M00364)
